One subsystem of SRR9206189.asm1 (Gibbons-Lab/2021_microbiome_course_data), a genome-scale metabolic model of an organism or community that the file does not name: 16 reactions and 21 genes.
The model file names no subsystems; reactions are grouped by the subsystem or pathway that their identifiers have in BiGG, VMH, KEGG or MetaCyc, so a group may be only a fragment of its pathway.

1. Oxoglutarate dehydrogenase (dihydrolipoamide S-succinyltransferase), EC 2.3.1.61
   Coenzyme A + S Succinyldihydrolipoamide -> Dihydrolipoamide + Succinyl-CoA  (cytosol)
   Genes: k141_32_29
   MetaNetX MNXR95656

2. Succinyl-CoA synthetase (ADP-forming), EC 6.2.1.5
   ATP + Coenzyme A + Succinate <-> ADP + Phosphate + Succinyl-CoA  (cytosol)
   Genes: k141_47_11 or (k141_51_289 and k141_51_290)
   Rhea 17661, 17662; KEGG R00405; MetaNetX MNXR104635

3. FRD, EC 1.3.5.1
   Flavin adenine dinucleotide reduced + Fumarate -> Flavin adenine dinucleotide oxidized + Succinate  (cytosol)
   Genes: k141_47_20
   Rhea 30343, 30344; KEGG R00408; MetaNetX MNXR99636

4. Fumarate reductase
   Fumarate + Menaquinol 8 -> Menaquinone 8 + Succinate  (cytosol)
   Genes: k141_47_20
   Rhea 29215, 29216; MetaNetX MNXR99637

5. Fumarate reductase, EC 1.3.99.1
   2-Demethylmenaquinol 8 + Fumarate -> 2-Demethylmenaquinone 8 + Succinate  (cytosol)
   Genes: k141_47_20
   MetaNetX MNXR99639

6. Fumarase, EC 4.2.1.2
   Fumarate + H2O <-> L-Malate  (cytosol)
   Genes: k141_20_102 or k141_59_8
   Rhea 12460, 12461; KEGG R01082; MetaNetX MNXR99705

7. Malate dehydrogenase, EC 1.1.1.299, 1.1.1.37
   L-Malate + Nicotinamide adenine dinucleotide <-> H+ + Nicotinamide adenine dinucleotide - reduced + Oxaloacetate  (cytosol)
   Genes: k141_46_79
   Rhea 21432, 21433; KEGG R00342; MetaNetX MNXR101439

8. Citrate synthase, EC 2.3.3.1, 2.3.3.16, 2.3.3.3
   Acetyl-CoA + H2O + Oxaloacetate -> Citrate + Coenzyme A + H+  (cytosol)
   Genes: k141_99_236
   Rhea 16845, 16846; KEGG R00351; MetaNetX MNXR96920

9. Aconitate hydratase, EC 4.2.1.3
   Citrate <-> Isocitrate  (cytosol)
   Genes: k141_99_238 or (k141_24_3 and k141_24_4)
   Rhea 10336, 10337; KEGG R01324; MetaNetX MNXR95384

10. Aconitase (half-reaction B, Isocitrate hydro-lyase), EC 4.2.1.3
   Cis-Aconitate + H2O <-> Isocitrate  (cytosol)
   Genes: k141_99_238
   Rhea 22144, 22145; KEGG R01900; MetaNetX MNXR95387

11. Isocitrate dehydrogenase (NADP), EC 1.1.1.42
   Isocitrate + Nicotinamide adenine dinucleotide phosphate <-> 2-Oxoglutarate + CO2 + Nicotinamide adenine dinucleotide phosphate - reduced  (cytosol)
   Genes: k141_99_237
   Rhea 19629, 19630; KEGG R00267; MetaNetX MNXR100781

12. 2-Oxogluterate dehydrogenase, EC 1.2.1.52, 1.2.4.2, 1.8.1.4, 2.3.1.61
   2-Oxoglutarate + Coenzyme A + Nicotinamide adenine dinucleotide -> CO2 + Nicotinamide adenine dinucleotide - reduced + Succinyl-CoA  (cytosol)
   Genes: k141_101_31 or k141_47_18 or (k141_32_27 and k141_32_29) or (k141_32_29 and k141_47_18)
   Rhea 27786, 27787; KEGG R08549; MetaNetX MNXR95655

13. MNXR84838
   2-Oxoglutarate + Coenzyme A + 2 Oxidized ferredoxin -> CO2 + 2 Reduced ferredoxin + H+ + Succinyl-CoA  (cytosol)
   Genes: k141_37_10 and k141_37_11

14. 2 oxoglutarate decarboxylase, EC 4.1.1.71
   2-Oxoglutarate + H+ -> CO2 + Succinic semialdehyde  (cytosol)
   Genes: k141_111_21 or k141_24_42
   Rhea 10524, 10525; KEGG R00272; MetaNetX MNXR102243

15. Aconitase (half-reaction A, Citrate hydro-lyase), EC 4.2.1.3
   Citrate <-> Cis-Aconitate + H2O  (cytosol)
   Genes: k141_99_238
   Rhea 10228, 10229; KEGG R01325; MetaNetX MNXR95386

16. Succinate dehydrogenase, EC 1.3.5.1
   Flavin adenine dinucleotide reduced + Fumarate -> Flavin adenine dinucleotide oxidized + Succinate  (cytosol)
   Genes: k141_30_95 or k141_47_20
   Rhea 30343, 30344; KEGG R00408; MetaNetX MNXR99636

Subsystem: Citric Acid Cycle